AGORA2 Escherichia coli KTE206: Valine, leucine, and isoleucine metabolism
Organism: Escherichia coli KTE206
31 reactions and 40 genes.

1. acyl-CoA dehydrogenase (Isobutiryl-CoA) (ACOADH2), EC 1.3.8.1
   2 isobutyryl-CoA(4-) + O2 => 2 2-Methylprop-2-enoyl-CoA + 2 H2O  (cytosol)
   Genes: A15M_RS20815

2. (2S)-alpha-Leucine 2,3-aminomutase (ALAM)
   L-leucine <=> (3R)-beta-Leucine  (cytosol)
   Genes: A15M_RS10685 or WP_001298341.1

3. dihydroxy-acid dehydratase (2,3-dihydroxy-3-methylbutanoate) (DHAD1), EC 4.2.1.9
   (R)-2,3-Dihydroxy-3-methylbutanoate => 3-methyl-2-oxobutanoate + H2O  (cytosol)
   Genes: 1181752.3.4213.peg

4. 3-methyl-2-oxobutanoate synthase (3MOBS), EC 2.3.3.13, 4.1.3.12
   3-Carboxy-3-hydroxy-4-methylpentanoate + CoA + H+ <=> 3-methyl-2-oxobutanoate + Acetyl-CoA + H2O  (cytosol)
   Genes: 1181752.3.289.peg

5. Valine Transaminase (VALTA), EC 2.6.1.42, 2.6.1.6
   2-Oxoglutarate + L-valine <=> 3-methyl-2-oxobutanoate + L-glutamate  (cytosol)
   Genes: 1181752.3.4212_18.peg

6. Valine-pyruvate aminotransferase, reversible (VPAMTr), EC 2.6.1.66
   Pyruvate + L-valine <=> 3-methyl-2-oxobutanoate + L-alanine  (cytosol)
   Genes: 1181752.3.4007.peg

7. Isoleucine Transaminase (ILETA), EC 2.6.1.42
   2-Oxoglutarate + L-isoleucine <=> 3-methyl-2-oxopentanoate + L-glutamate  (cytosol)
   Genes: 1181752.3.4212_18.peg

8. 2-oxoisovalerate dehydrogenase (acylating; 3-methyl-2-oxopentanoate) (OIVD3), EC 1.2.1.25
   3-methyl-2-oxopentanoate + CoA + NAD+ => 2-methylbutanoyl-CoA(4-) + CO2 + NADH  (cytosol)

9. (S)-2-methylbutanoyl-CoA:oxygen 2,3-oxidoreductase (ACOAD20), EC 1.3.8.1
   2 2-methylbutanoyl-CoA(4-) + O2 => 2 2-methylcrotonoyl-CoA(4-) + 2 H2O  (cytosol)
   Genes: A15M_RS20815

10. Leucine Transaminase (LEUTA), EC 2.6.1.42, 2.6.1.6, 2.6.1.67
   2-Oxoglutarate + L-leucine <=> 4-methyl-2-oxopentanoate + L-glutamate  (cytosol)
   Genes: 1181752.3.4212_18.peg

11. 2-oxoisovalerate dehydrogenase (acylating; 4-methyl-2-oxopentaoate) (OIVD1r), EC 1.2.1.25
   4-methyl-2-oxopentanoate + CoA + NAD+ <=> CO2 + Isovaleryl-CoA + NADH  (cytosol)

12. 3 hydroxyisobutyrate dehydrogenase (HIBD), EC 1.1.1.31
   3-hydroxy-2-methylpropanoate + NAD+ => 2-methyl-3-oxopropanoate + H+ + NADH  (cytosol)
   Genes: A15M_RS02830 or A15M_RS10330

13. (2R,3S)-3-methylmalate:NAD+ oxidoreductase (IPMD2)
   D-erythro-3-Methylmalate + NAD+ => 2-Oxobutanoate + CO2 + NADH  (cytosol)
   Genes: 1181752.3.288.peg

14. (S)-2-Aceto-2-hydroxybutanoate pyruvate-lyase (carboxylating) (ACHBPL), EC 2.2.1.6
   2-Oxobutanoate + Hydroxy ethyl Thiamin diphosphate <=> (S)-2-Aceto-2-hydroxybutanoate + Thiamine diphosphate  (cytosol)
   Genes: 1181752.3.293_6.peg or 1181752.3.294_7.peg or 1181752.3.4126_7.peg or 1181752.3.4127_6.peg or 1181752.3.4210_6.peg or 1181752.3.4211_7.peg or 1181752.3.605_7.peg

15. (S)-2-Aceto-2-hydroxybutanoate isomerase (2AHBUTI), EC 1.1.1.86, 5.4.99.3
   (S)-2-Aceto-2-hydroxybutanoate <=> (R)-3-Hydroxy-3-methyl-2-oxopentanoate  (cytosol)
   Genes: (A15M_RS03280 or WP_000024951.1) or (A15M_RS03280 or WP_000024951.1)

16. (R)-2,3-Dihydroxy-3-methylpentanoate:NADP+ oxidoreductase (23DHMPO), EC 1.1.1.86
   (R)-2,3-Dihydroxy-3-methylpentanoate + NADP+ <=> (R)-3-Hydroxy-3-methyl-2-oxopentanoate + H+ + NADPH  (cytosol)
   Genes: (A15M_RS03280 or WP_000024951.1) or (A15M_RS03280 or WP_000024951.1)

17. ketol-acid reductoisomerase (2-Acetolactate) (KARA2), EC 1.1.1.86
   (S)-2-Aceto-2-hydroxybutanoate + H+ + NADPH <=> (R)-2,3-Dihydroxy-3-methylpentanoate + NADP+  (cytosol)
   Genes: 1181752.3.4216.peg

18. Dihydroxy-acid dehydratase (2,3-dihydroxy-3-methylpentanoate) (DHAD2), EC 4.2.1.9
   (R)-2,3-Dihydroxy-3-methylpentanoate => 3-methyl-2-oxopentanoate + H2O  (cytosol)
   Genes: 1181752.3.4213.peg

19. pyruvatethiamin diphosphate acetaldehydetransferase (ACLS_a), EC 2.2.1.6
   H+ + Pyruvate + Thiamine diphosphate => CO2 + Hydroxy ethyl Thiamin diphosphate  (cytosol)
   Genes: ((A15M_RS03745 or A15M_RS03310 or A15M_RS21630) and (A15M_RS0123230 or WP_001252744.1 or A15M_RS03305 or A15M_RS21625 or A15M_RS03750 or A15M_RS0123225)) or A15M_RS21440 or (WP_000751617.1 or WP_001315617.1 or WP_000168499.1)

20. 2-Acetolactate pyruvate-lyase (carboxylating) (ACLS_b), EC 2.2.1.6
   (S)-2-Acetolactate + Thiamine diphosphate <=> Hydroxy ethyl Thiamin diphosphate + Pyruvate  (cytosol)
   Genes: 1181752.3.293_6.peg or 1181752.3.294_7.peg or 1181752.3.4126_7.peg or 1181752.3.4127_6.peg or 1181752.3.4210_6.peg or 1181752.3.4211_7.peg or 1181752.3.605_7.peg

21. acetolactate synthase (ACLS), EC 2.2.1.6
   H+ + 2 Pyruvate => (S)-2-Acetolactate + CO2  (cytosol)
   Genes: WP_000168499.1 or WP_000751617.1 or WP_001315617.1

22. (S)-2-Acetolactate isomerase (ALACI), EC 5.4.99.3, 1.1.1.86
   (S)-2-Acetolactate <=> 2-Oxo-3-hydroxyisovalerate  (cytosol)
   Genes: 1181752.3.4216.peg

23. ketol-acid reductoisomerase (2,3-dihydroxy-3-methylbutanoate) (KARA3), EC 1.1.1.86
   (R)-2,3-Dihydroxy-3-methylbutanoate + NADP+ <=> 2-Oxo-3-hydroxyisovalerate + H+ + NADPH  (cytosol)
   Genes: 1181752.3.4216.peg

24. ketol-acid reductoisomerase (2,3-dihydroxy-3-methylbutanoate) (KARA1), EC 1.1.1.86
   (R)-2,3-Dihydroxy-3-methylbutanoate + NADP+ <=> (S)-2-Acetolactate + H+ + NADPH  (cytosol)
   Genes: 1181752.3.4216.peg

25. Lipoamide synthase (LPAMS), EC 1.2.4.1
   S-Acetyldihydrolipoamide + Thiamine diphosphate => Hydroxy ethyl Thiamin diphosphate + lipoamide  (cytosol)
   Genes: A15M_RS21440

26. 3-isopropylmalate dehydrogenase (EC 1.1.1.85) (IPMDr)
   3-Carboxy-2-hydroxy-4-methylpentanoate + NAD+ <=> 3-Carboxy-4-methyl-2-oxopentanoate + H+ + NADH  (cytosol)
   Genes: 1181752.3.288.peg

27. 2-Oxo-4-methyl-3-carboxypentanoate decarboxylation (OMCDC), EC 1.1.1.85
   3-Carboxy-4-methyl-2-oxopentanoate + H+ => 4-methyl-2-oxopentanoate + CO2  (cytosol)

28. 3-isopropylmalate dehydratase (IPPMIa), EC 4.2.1.33
   3-Carboxy-2-hydroxy-4-methylpentanoate <=> 2-Isopropylmaleate + H2O  (cytosol)
   Genes: 1181752.3.286_16.peg or 1181752.3.287_15.peg

29. 2-isopropylmalate hydratase (IPPMIb), EC 4.2.1.33
   2-Isopropylmaleate + H2O <=> 3-Carboxy-3-hydroxy-4-methylpentanoate  (cytosol)
   Genes: 1181752.3.286_16.peg or 1181752.3.287_15.peg

30. 2-Methylacetyl-CoA thiolase (MACCOAT), EC 2.3.1.16
   2-methylacetoacetyl-CoA(4-) + CoA => Acetyl-CoA + Propanoyl-CoA  (cytosol)
   Genes: WP_000531977.1 or A15M_RS02835 or A15M_RS10890 or A15M_RS10325 or WP_000438744.1

31. (2R,3S)-2-methylmalyl-CoA hydro-lyase (2-methylfumaryl-CoA-forming) (MMCOAHL)
   L-erythro-3-Methylmalyl-CoA <=> H2O + H+ + Mesaconyl-CoA  (cytosol)
   Genes: A15M_RS10330 or A15M_RS02830

Genes: A15M_RS03280, WP_000024951.1, 1181752.3.289.peg, 1181752.3.293_6.peg, 1181752.3.294_7.peg, 1181752.3.4126_7.peg, 1181752.3.4127_6.peg, 1181752.3.4210_6.peg, 1181752.3.4211_7.peg, 1181752.3.605_7.peg, WP_000168499.1, WP_000751617.1, WP_001315617.1, A15M_RS03745, A15M_RS03310, A15M_RS21630, A15M_RS0123230, WP_001252744.1, A15M_RS03305, A15M_RS21625, A15M_RS03750, A15M_RS0123225, A15M_RS21440, A15M_RS20815, 1181752.3.4216.peg, A15M_RS10685, WP_001298341.1, 1181752.3.4213.peg, A15M_RS02830, A15M_RS10330, 1181752.3.4212_18.peg, 1181752.3.288.peg, 1181752.3.286_16.peg, 1181752.3.287_15.peg, WP_000531977.1, A15M_RS02835, A15M_RS10890, A15M_RS10325, WP_000438744.1, 1181752.3.4007.peg